Lysine degradation in an organism or community that the file does not name
Subsystem of Pseudomonas_E_sp_S3_bc03_testmultiplegenomes (TheMEMOLab/SalmonMicrobialGenomeAtlas_SMGA), a genome-scale metabolic model of an organism or community that the file does not name. It holds 8 reactions and 8 genes.
The model file names no subsystems; reactions are grouped by the subsystem or pathway that their identifiers have in BiGG, VMH, KEGG or MetaCyc, so a group may be only a fragment of its pathway.

- O2 + Nicotinamide adenine dinucleotide phosphate - reduced + L-Lysine -> H2O + Nicotinamide adenine dinucleotide phosphate + N6-Hydroxy-L-lysine in the cytosol. L lysine NADPH oxygen oxidoreductase 6 hydroxylating (EC 1.14.13.59), encoded by Pseudomonas_E_sp._S3_bc03__testmultiplegenomes.RAST.CDS.748.
- Acetyl-CoA + N6-Hydroxy-L-lysine -> Coenzyme A + N6-Acetyl-N6-hydroxylysine in the cytosol. Acetyl CoA N6 hydroxy L lysine 6 acetyltransferase (EC 2.3.1.102), encoded by Pseudomonas_E_sp._S3_bc03__testmultiplegenomes.RAST.CDS.4810.
- O2 + L-Lysine -> H2O + CO2 + 5-Aminopentanamide in the cytosol. L Lysine oxygen 2 oxidoreductase decarboxylating (EC 1.13.12.2), encoded by Pseudomonas_E_sp._S3_bc03__testmultiplegenomes.RAST.CDS.3372 or Pseudomonas_E_sp._S3_bc03__testmultiplegenomes.RAST.CDS.3371.
- H2O + 5-Aminopentanamide -> Ammonium + 5-Aminopentanoate in the cytosol. 5 Aminopentanamide amidohydrolase (EC 3.5.1.30), encoded by Pseudomonas_E_sp._S3_bc03__testmultiplegenomes.RAST.CDS.3370.
- 2-Oxoglutarate + 5-Aminopentanoate <-> L-Glutamate + 5-Oxopentanoate in the cytosol. 5 Aminopentanoate 2 oxoglutarate aminotransferase (EC 2.6.1.48), encoded by Pseudomonas_E_sp._S3_bc03__testmultiplegenomes.RAST.CDS.2523.
- H+ + L-Lysine -> CO2 + 1,5-Diaminopentane in the cytosol. L lysine carboxy lyase cadaverine forming (EC 4.1.1.18), encoded by Pseudomonas_E_sp._S3_bc03__testmultiplegenomes.RAST.CDS.5472.
- O2 + L-pipecolic acid; piperidine-2-carboxylic acid -> H+ + Hydrogen peroxide + 2,3,4,5-Tetrahydropyridine-2-carboxylate in the cytosol. L Pipecolate oxygen 1 6 oxidoreductase (EC 1.5.3.7), encoded by Pseudomonas_E_sp._S3_bc03__testmultiplegenomes.RAST.CDS.2125.
- 6-Amino-2-oxohexanoate -> H2O + H+ + Delta1-Piperideine-2-carboxylate in the cytosol. R04175, encoded by unknown gene.

Genes: Pseudomonas_E_sp._S3_bc03__testmultiplegenomes.RAST.CDS.748, Pseudomonas_E_sp._S3_bc03__testmultiplegenomes.RAST.CDS.3372, Pseudomonas_E_sp._S3_bc03__testmultiplegenomes.RAST.CDS.3371, Pseudomonas_E_sp._S3_bc03__testmultiplegenomes.RAST.CDS.5472, Pseudomonas_E_sp._S3_bc03__testmultiplegenomes.RAST.CDS.2125, Pseudomonas_E_sp._S3_bc03__testmultiplegenomes.RAST.CDS.3370, Pseudomonas_E_sp._S3_bc03__testmultiplegenomes.RAST.CDS.2523, Pseudomonas_E_sp._S3_bc03__testmultiplegenomes.RAST.CDS.4810